Biotin metabolism in Streptococcus mutans 1SM1
Subsystem of AGORA2 Streptococcus mutans 1SM1, a genome-scale metabolic model of Streptococcus mutans 1SM1, version 2.01. It holds 3 reactions and 5 genes.

1. 8-amino-7-oxononanoate synthase (AOXSr), EC 2.3.1.47
   L-alanine + H+ + Pimeloyl-CoA <=> 8-Amino-7-oxononanoate + CO2 + CoA  (cytosol)

2. adenosylmethionine-8-amino-7-oxononanoate transaminase (AMAOTr), EC 2.6.1.62
   8-Amino-7-oxononanoate + S-Adenosyl-L-methionine <=> S-Adenosyl-4-methylthio-2-oxobutanoate + 7,8-Diaminononanoate  (cytosol)
   Genes: 857151.3.295.peg

3. biotin-carboxyl-carrier-protein:carbon-dioxide ligase (ADP-forming) (BTNCLi)
   Holocarboxylase (biotin covalent bound to Lys residue of apoC) + ATP + Bicarbonate => ADP + Carboxybiotin-carboxyl-carrier protein + H+ + phosphate  (cytosol)
   Genes: (unknown gene and SMU21_RS02170 and SMU21_RS02180 and SMU21_RS04895) or WP_002271403.1